A KEGG organism pathway
Organism: Nostoc sp. UHCC 0702 (Prokaryotes > Bacteria > Cyanobacteriota > Nostoc)
Genes are placed on KEGG's reference pathway by orthology. The organism may not use every step.
Only part of this genome's gene assignments is listed here.

Reactions:
- 3-Cyano-L-alanine => gamma-Glutamyl-beta-cyanoalanine. 3-Cyano-L-alanine + L-Glutamate <=> gamma-Glutamyl-beta-cyanoalanine + H2O (R03970, EC 2.3.2.2). Catalysed by gamma-glutamyltranspeptidase / glutathione hydrolase: ggt (JYQ62_25180).
- 3-Aminopropiononitrile => gamma-Glutamyl-beta-aminopropiononitrile. 3-Aminopropiononitrile + L-Glutamate <=> gamma-Glutamyl-beta-aminopropiononitrile + H2O (R03971, EC 2.3.2.2). Catalysed by gamma-glutamyltranspeptidase / glutathione hydrolase: ggt.

This pathway is Cyanoamino acid metabolism - Nostoc sp. UHCC 0702.
KEGG pathway nosu00460
Class: Metabolism > Metabolism of other amino acids
